One subsystem of 1311.983 (emmamglass/PATHGENN), a genome-scale metabolic model of Streptococcus agalactiae: 36 reactions and 19 genes.
The model file names no subsystems; reactions are grouped by the subsystem or pathway that their identifiers have in BiGG, VMH, KEGG or MetaCyc, so a group may be only a fragment of its pathway.
Identifiers like sag:SAG0666 are KEGG genes, often of other species, which seem to stand in for this genome's matching genes.

1. Fatty-Acid Synthase, EC 2.3.1.85, 2.3.1.86, 4.2.1.58
   (R)-3-Hydroxyoctanoyl-[acyl-carrier protein] ⇌ (2E)-Octenoyl-[acp] + H2O  (cytosol)
   Genes: sag:SAG0666 or sag:SAG0351

2. Trans Oct-2-Enoyl-[Acp] Reductase, EC 1.3.1.9, 2.3.1.86
   NAD + Octanoyl-ACP ⇌ NADH + H+ + (2E)-Octenoyl-[acp]  (cytosol)
   Genes: sag:SAG0346

3. Fatty-Acid Synthase, EC 2.3.1.85, 2.3.1.86, 4.2.1.58
   D-3-Hydroxyhexanoyl-[acp] ⇌ (2E)-Hexenoyl-[acp] + H2O  (cytosol)
   Genes: sag:SAG0666 or sag:SAG0351

4. Trans Hex-2-Enoyl-[Acp]-Reductase, EC 1.3.1.9, 2.3.1.86
   NAD + Hexanoyl-ACP ⇌ NADH + H+ + (2E)-Hexenoyl-[acp]  (cytosol)
   Genes: sag:SAG0346

5. Fatty-Acid Synthase, EC 2.3.1.85, 2.3.1.86, 4.2.1.58
   (R)-3-Hydroxydecanoyl-[acyl-carrier protein] ⇌ (2E)-Decenoyl-[acp] + H2O + H+  (cytosol)
   Genes: sag:SAG0666 or sag:SAG0351

6. decenoyl-[acyl-carrier-protein] delta2-trans-delta3-cis-isomerase, EC 5.3.3.14
   (2E)-Decenoyl-[acp] ⇌ cis-3-Decenoyl-[acyl-carrier protein]  (cytosol)
   Genes: sag:SAG0342

7. 2enoyl-acp reductase (c10:0), EC 1.3.1.9, 2.3.1.86
   NAD + Decanoyl-ACP ⇌ NADH + 2 H+ + (2E)-Decenoyl-[acp]  (cytosol)
   Genes: sag:SAG0346

8. Crotonoyl-[Acyl-Carrier-Protein] Hydratase, EC 4.2.1.58
   (R)-3-Hydroxybutanoyl-[acyl-carrier protein] ⇌ But-2-enoyl-[acyl-carrier protein] + H2O  (cytosol)
   Genes: sag:SAG0666 or sag:SAG0351

9. 2enoyl-acp reductase (c4:0), EC 1.3.1.9, 2.3.1.86
   NAD + Butyryl-ACP ⇌ NADH + 2 H+ + But-2-enoyl-[acyl-carrier protein]  (cytosol)
   Genes: sag:SAG0346

10. Fatty-Acid Synthase, EC 2.3.1.85, 2.3.1.86, 4.2.1.58
   D-3-Hydroxydodecanoyl-[acp] ⇌ (2E)-Dodecenoyl-[acp] + H2O  (cytosol)
   Genes: sag:SAG0666 or sag:SAG0351

11. Trans Dodec-2-Enoyl-[Acp] Reductase, EC 1.3.1.9, 2.3.1.86
   NAD + Dodecanoyl-ACP ⇌ NADH + 2 H+ + (2E)-Dodecenoyl-[acp]  (cytosol)
   Genes: sag:SAG0346

12. Fatty-Acid Synthase, EC 2.3.1.85, 2.3.1.86, 4.2.1.59
   HMA ⇌ (2E)-Tetradecenoyl-[acp] + H2O  (cytosol)
   Genes: sag:SAG0666 or sag:SAG0351

13. C-acyltransferase(decarboxylating, oxoacyl- and enoyl-reducing), EC 1.3.1.9, 2.3.1.86
   NAD + Myristoyl-ACP ⇌ NADH + 2 H+ + (2E)-Tetradecenoyl-[acp]  (cytosol)
   Genes: sag:SAG0346

14. Fatty-Acid Synthase, EC 2.3.1.85, 2.3.1.86, 4.2.1.61
   R-3-hydroxypalmitoyl-acyl-carrierprotein- + 2 H+ ⇌ (2E)-Hexadecenoyl-[acp] + H2O  (cytosol)
   Genes: sag:SAG0666 or sag:SAG0351

15. 2enoyl-acp reductase (c16:0), EC 1.3.1.9, 2.3.1.86
   NAD + hexadecanoyl-acp ⇌ NADH + H+ + (2E)-Hexadecenoyl-[acp]  (cytosol)
   Genes: sag:SAG0346

16. (3R)-3-Hydroxypalmitoyl-[acyl-carrier-protein]:NADP+ oxidoreductase, EC 1.1.1.100, 2.3.1.85, 2.3.1.86
   NADP + 2 H+ + R-3-hydroxypalmitoyl-acyl-carrierprotein- ⇌ 3-oxohexadecanoyl-acp + NADPH  (cytosol)
   Genes: tte:TTE1472 or sagm:BSA_16140 or sag:SAG0348 or mro:MROS_1987

17. 3-oxoacyl-[acyl-carrier-protein] synthase, EC 2.3.1.179, 2.3.1.180, 2.3.1.41
   Myristoyl-ACP + Malonyl-acyl-carrierprotein- ⇌ CO2 + 3-oxohexadecanoyl-acp + ACP  (cytosol)
   Genes: bmq:BMQ_pBM50048 or aok:A3BBH6_12050 or sagm:BSA_4280

18. 3-oxo-hexanoyl-[acyl-carrier protein] synthase, EC 2.3.1.179, 2.3.1.180, 2.3.1.41
   Butyryl-ACP + Malonyl-acyl-carrierprotein- ⇌ CO2 + 3-Oxohexanoyl-[acp] + ACP  (cytosol)
   Genes: bmq:BMQ_pBM50048 or aok:A3BBH6_12050 or sagm:BSA_4280

19. 3-Hydroxyhexanoyl-[Acyl-Carrier Protein] Reductase, EC 1.1.1.100, 2.3.1.85, 2.3.1.86
   NADP + D-3-Hydroxyhexanoyl-[acp] ⇌ 3-Oxohexanoyl-[acp] + NADPH  (cytosol)
   Genes: tte:TTE1472 or sagm:BSA_16140 or sag:SAG0348 or mro:MROS_1987

20. 3-oxo-decanoyl-[acyl-carrier protein] synthase, EC 2.3.1.179, 2.3.1.180, 2.3.1.41
   Octanoyl-ACP + Malonyl-acyl-carrierprotein- ⇌ CO2 + 3-oxodecanoyl-acp + ACP  (cytosol)
   Genes: bmq:BMQ_pBM50048 or aok:A3BBH6_12050 or sagm:BSA_4280

21. (3R)-3-Hydroxydecanoyl-[acyl-carrier-protein]:NADP+ oxidoreductase, EC 1.1.1.100, 2.3.1.85, 2.3.1.86
   NADP + (R)-3-Hydroxydecanoyl-[acyl-carrier protein] ⇌ 3-oxodecanoyl-acp + NADPH + H+  (cytosol)
   Genes: tte:TTE1472 or sagm:BSA_16140 or sag:SAG0348 or mro:MROS_1987

22. Beta-Ketoacyl-Acp Synthetase, EC 2.3.1.179, 2.3.1.180, 2.3.1.41
   Dodecanoyl-ACP + Malonyl-acyl-carrierprotein- ⇌ CO2 + 3-oxotetradecanoyl-acp + ACP  (cytosol)
   Genes: bmq:BMQ_pBM50048 or aok:A3BBH6_12050 or sagm:BSA_4280

23. 3-Oxo-Meristoyl-[Acyl-Carrier Protein] Reductase, EC 1.1.1.100, 2.3.1.85, 2.3.1.86
   NADP + HMA ⇌ 3-oxotetradecanoyl-acp + NADPH  (cytosol)
   Genes: tte:TTE1472 or sagm:BSA_16140 or sag:SAG0348 or mro:MROS_1987

24. 3-oxo-octanoyl-[acyl-carrier protein] synthase, EC 2.3.1.179, 2.3.1.180, 2.3.1.41
   Hexanoyl-ACP + H+ + Malonyl-acyl-carrierprotein- ⇌ CO2 + 3-oxooctanoyl-acp + ACP  (cytosol)
   Genes: bmq:BMQ_pBM50048 or aok:A3BBH6_12050 or sagm:BSA_4280

25. (3R)-3-Hydroxyoctanoyl-[acyl-carrier-protein]:NADP+ oxidoreductase, EC 1.1.1.100, 2.3.1.85, 2.3.1.86
   NADP + (R)-3-Hydroxyoctanoyl-[acyl-carrier protein] ⇌ 3-oxooctanoyl-acp + NADPH + H+  (cytosol)
   Genes: tte:TTE1472 or sagm:BSA_16140 or sag:SAG0348 or mro:MROS_1987

26. Acetoacetyl-[Acyl-Carrier Protein] Synthase, EC 2.3.1.179, 2.3.1.180, 2.3.1.41
   Acetyl-ACP + Malonyl-acyl-carrierprotein- ⇌ CO2 + Acetoacetyl-ACP + ACP  (cytosol)
   Genes: bmq:BMQ_pBM50048 or aok:A3BBH6_12050 or sagm:BSA_4280

27. (3R)-3-Hydroxybutanoyl-[acyl-carrier protein]:NADP+ oxidoreductase, EC 1.1.1.100, 2.3.1.85, 2.3.1.86
   NADP + (R)-3-Hydroxybutanoyl-[acyl-carrier protein] ⇌ Acetoacetyl-ACP + NADPH  (cytosol)
   Genes: tte:TTE1472 or sagm:BSA_16140 or sag:SAG0348 or mro:MROS_1987

28. 3-oxo-dodecanoyl-[acyl-carrier protein] synthase, EC 2.3.1.179, 2.3.1.180, 2.3.1.41
   Decanoyl-ACP + Malonyl-acyl-carrierprotein- ⇌ CO2 + 3-oxododecanoyl-acp + ACP  (cytosol)
   Genes: bmq:BMQ_pBM50048 or aok:A3BBH6_12050 or sagm:BSA_4280

29. 3-Oxo-Dodecanoyl-[Acyl-Carrier Protein] Reductase, EC 1.1.1.100, 2.3.1.85, 2.3.1.86
   NADP + D-3-Hydroxydodecanoyl-[acp] ⇌ 3-oxododecanoyl-acp + NADPH  (cytosol)
   Genes: tte:TTE1472 or sagm:BSA_16140 or sag:SAG0348 or mro:MROS_1987

30. 3-Oxoacyl-[Acyl-Carrier-Protein] Synthase Homolog, EC 2.3.1.-, 2.3.1.179, 2.3.1.41
   hexadecanoyl-acp + H+ + Malonyl-acyl-carrierprotein- ⇌ 3-Oxostearoyl-[acp] + CO2 + ACP  (cytosol)
   Genes: bmq:BMQ_pBM50048 or aok:A3BBH6_12050 or sagm:BSA_4280

31. FabD, EC 2.3.1.39, 2.3.1.85, 2.3.1.86
   H+ + Malonyl-CoA + ACP ⇌ CoA + Malonyl-acyl-carrierprotein-  (cytosol)
   Genes: san:gbs0334 or fno:Fnod_0611

32. Fatty-Acyl-Acp Hydrolase (N-C8:0), EC 3.1.2.-, 3.1.2.14
   H2O + Octanoyl-ACP ⇌ octanoate + H+ + ACP  (cytosol)
   Genes: sag:SAG0891

33. Fatty-Acyl-Acp Hydrolase (N-C10:0), EC 3.1.2.-, 3.1.2.14
   H2O + Decanoyl-ACP ⇌ Decanoate + H+ + ACP  (cytosol)
   Genes: sag:SAG0891

34. 3.1.2.21-RXN, EC 3.1.2.14
   H2O + Dodecanoyl-ACP ⇌ ddca + H+ + ACP  (cytosol)
   Genes: sag:SAG0891

35. ACCOACr, EC 6.4.1.2
   ATP + Acetyl-CoA + H2CO3 → Malonyl-CoA + ADP + Phosphate + H+  (cytosol)
   Genes: sag:SAG0352 or sag:SAG0354 or sag:SAG0353 or sag:SAG0350

36. Acyl-Coenzyme A Ligase, EC 6.2.1.3
   Palmitate + ATP + CoA → Palmitoyl-CoA + PPi + AMP + H+  (cytosol)
   Genes: sagm:BSA_5570

Genes: sag:SAG0666, sag:SAG0351, tte:TTE1472, sagm:BSA_16140, sag:SAG0348, mro:MROS_1987, bmq:BMQ_pBM50048, aok:A3BBH6_12050, sagm:BSA_4280, sag:SAG0352, sag:SAG0354, sag:SAG0353, sag:SAG0350, san:gbs0334, fno:Fnod_0611, sag:SAG0342, sag:SAG0891, sagm:BSA_5570, sag:SAG0346

Subsystem: Fatty acid biosynthesis